A KEGG organism pathway
Organism: Calothrix sp. 336/3 (Prokaryotes > Bacteria > Cyanobacteriota > Calothrix)
Derived from the reference map by orthology, which does not show that the pathway is active here.

Genes
IJ00_00820: 5-formyltetrahydrofolate cyclo-ligase [K01934; EC 6.3.3.2]
glyA (IJ00_17045): serine hydroxymethyltransferase [K00600; EC 2.1.2.1]
IJ00_21675: methionine synthase [K00548; EC 2.1.1.13]

The pathway described above: Folate transport and metabolism - Calothrix sp. 336/3
KEGG pathway calh04981
Class: Organismal Systems > Digestive system
